Butanoate metabolism in Bacteroides stercoris ATCC 43183
Subsystem of EMBL GEMs Bacteroides stercoris ATCC 43183, a genome-scale metabolic model of Bacteroides stercoris ATCC 43183. It holds 3 reactions and 3 genes.
The model file names no subsystems; reactions are grouped by the subsystem or pathway that their identifiers have in BiGG, VMH, KEGG or MetaCyc, so a group may be only a fragment of its pathway.

- ATP + Butyrate (n-C4:0) => ADP + Butanoyl phosphate in the cytosol. Butyrate kinase (EC 2.7.2.7), encoded by buk [WP_005655311_1].
- Butanoyl-CoA + Phosphate <=> CoA + Butanoyl phosphate in the cytosol. Phosphate butyryltransferase (EC 2.3.1.19), encoded by BACSTE_RS09025 [WP_005655313_1].
- CO2 + H2O <=> H+ + Bicarbonate in the cytosol. HCO3 equilibration reaction (EC 4.2.1.1), encoded by BACSTE_RS01530 [WP_005652261_1] (can also be spontaneous).

Genes: buk, BACSTE_RS01530, BACSTE_RS09025